One subsystem of MegaModel for ASV01255;seqs=8684;samples=88 from 1 members (ModelSEED/MicrobiomeNotebooks), a genome-scale metabolic model of an organism or community that the file does not name: 12 reactions and 11 genes.
The model file names no subsystems; reactions are grouped by the subsystem or pathway that their identifiers have in BiGG, VMH, KEGG or MetaCyc, so a group may be only a fragment of its pathway.

- 7,8-dihydroneopterin 3-triphosphate(4-) + 3 H2O → Dihydroneopterin + 2 H+ + 3 phosphate in the cytosol. alkaline phosphatase (Dihydroneopterin) (EC 3.1.3.1), encoded by NSB1T_RS20940 or NSB1T_RS25365.
- meso-2,6-Diaminoheptanedioate + H2O + NADP+ ⇌ L-2-Amino-6-oxopimelate + H+ + NADPH + Ammonium in the cytosol. Meso-diaminopimelate D-dehydrogenase (EC 1.4.1.16), encoded by NSB1T_RS16310.
- 7,8-Dihydrofolate + NADP+ ⇌ Folate + NADPH in the cytosol. dihydrofolate reductase (EC 1.5.1.3), encoded by NSB1T_RS18620.
- 5-formyltetrahydrofolate(2-) + ATP → 5,10-Methenyltetrahydrofolate + ADP + phosphate in the cytosol. 5-Formethyltetrahydrofolate Cyclo-Ligase (EC 6.3.3.2), encoded by NSB1T_RS21655.
- H2O + 5,10-Methenyltetrahydrofolate ⇌ 10-Formyltetrahydrofolate + H+ in the cytosol. Methenyltetrahydrofolate Cyclohydrolase (EC 3.5.4.9), encoded by NSB1T_RS27445 and NSB1T_RS27445.
- 10-Formyltetrahydrofolate + ATP + 4 L-glutamate → 10-formyltetrahydrofolate-[Glu](5) + ADP + 3 H2O + H+ + phosphate in the cytosol. Folylpolyglutamate Synthetase (10Fthf) (EC 6.3.2.17), encoded by NSB1T_RS21555 and NSB1T_RS21555.
- 10-Formyltetrahydrofolate + H2O → Formate + H+ + 5,6,7,8-Tetrahydrofolate in the cytosol. formyltetrahydrofolate deformylase (EC 3.5.1.10), encoded by NSB1T_RS19525.
- ATP + L-glutamate + 5,6,7,8-Tetrahydrofolate → Tetrahydrofolyl-[Glu](2) + ADP + H+ + phosphate in the cytosol. TetrahydrofolateL-glutamate gamma-ligase (ADP-forming) (EC 6.3.2.17), encoded by NSB1T_RS21555 and NSB1T_RS21555.
- 5,10-Methylenetetrahydrofolate + NADP+ ⇌ 5,10-Methenyltetrahydrofolate + NADPH in the cytosol. Methylenetetrahydrofolate Dehydrogenase (NADP) (EC 1.5.1.5), encoded by NSB1T_RS27445 and NSB1T_RS27445.
- 2-Amino-4-hydroxy-6-hydroxymethyl-7,8-dihydropteridine + ATP → 2-Amino-4-hydroxy-6-hydroxymethyl-7,8-dihydropteridine diphosphate + AMP + H+ in the cytosol. 2-amino-4-hydroxy-6-hydroxymethyldihydropteridine diphosphokinase (EC 2.7.6.3), encoded by NSB1T_RS17685.
- 2-Amino-4-hydroxy-6-hydroxymethyl-7,8-dihydropteridine diphosphate + 4-Aminobenzoate → Dihydropteroate + Diphosphate in the cytosol. dihydropteroate synthase (EC 2.5.1.15), encoded by NSB1T_RS19730.
- 5-Methyltetrahydrofolate + NADP+ ⇌ 2 H+ + 5,10-Methylenetetrahydrofolate + NADPH in the cytosol. methylenetetrahydrofolate reductase NADPH2 (EC 1.5.1.20), encoded by NSB1T_RS17015.

Genes: NSB1T_RS20940, NSB1T_RS25365, NSB1T_RS16310, NSB1T_RS18620, NSB1T_RS19730, NSB1T_RS21555, NSB1T_RS21655, NSB1T_RS19525, NSB1T_RS17685, NSB1T_RS17015, NSB1T_RS27445

Subsystem: Folate Metabolism